Cardiolipin Biosynthesis CL(8:0/10:0/i-15:0/i-16:0) (SMP0228438)

Organism: Homo sapiens
Category: Metabolite Pathway / Metabolic

Description:
Cardiolipin (CL) is an important component of the inner mitochondrial membrane where it constitutes about 20% of the total lipid composition. It is essential for the optimal function of numerous enzymes that are involved in mitochondrial energy metabolism (Wikipedia). Cardiolipin biosynthesis occurs mainly in the mitochondria, but there also exists an alternative synthesis route for CDP-diacylglycerol that takes place in the endoplasmic reticulum. This second route may supplement this pathway. All membrane-localized enzymes are coloured dark green in the image. First, dihydroxyacetone phosphate (or glycerone phosphate) from glycolysis is used by the cytosolic enzyme glycerol-3-phosphate dehydrogenase [NAD(+)] to synthesize sn-glycerol 3-phosphate. Second, the mitochondrial outer membrane enzyme glycerol-3-phosphate acyltransferase esterifies an acyl-group to the sn-1 position of sn-glycerol 3-phosphate to form 1-acyl-sn-glycerol 3-phosphate (lysophosphatidic acid or LPA). Third, the enzyme 1-acyl-sn-glycerol-3-phosphate acyltransferase converts LPA into phosphatidic acid (PA or 1,2-diacyl-sn-glycerol 3-phosphate) by esterifying an acyl-group to the sn-2 position of the glycerol backbone. PA is then transferred to the inner mitochondrial membrane to continue cardiolipin synthesis. Fourth, magnesium-dependent phosphatidate cytidylyltransferase catalyzes the conversion of PA into CDP-diacylglycerol. Fifth, CDP-diacylglycerol--glycerol-3-phosphate 3-phosphatidyltransferase synthesizes phosphatidylglycerophosphate (PGP). Sixth, phosphatidylglycerophosphatase and protein-tyrosine phosphatase dephosphorylates PGP to form phosphatidylglycerol (PG). Last, cardiolipin synthase catalyzes the synthesis of cardiolipin by transferring a phosphatidyl group from a second CDP-diacylglycerol to PG. It requires a divalent metal cation cofactor.

Proteins:
Glycerol-3-phosphate dehydrogenase [NAD(+)], cytoplasmic (GPD1, P21695); 1-Acyl-sn-glycerol-3-phosphate acyltransferase epsilon (AGPAT5, Q9NUQ2); Phosphatidate cytidylyltransferase 2 (CDS2, O95674); CDP-diacylglycerol--glycerol-3-phosphate 3-phosphatidyltransferase, mitochondrial (PGS1, Q32NB8); Phosphatidylglycerophosphatase and protein-tyrosine phosphatase 1 (PTPMT1, Q8WUK0); Cardiolipin synthase (CRLS1, Q9UJA2); Glycerol-3-phosphate acyltransferase

Genes in the diagram:
GPAM

Metabolites:
CDP-DG(i-15:0/i-16:0); Coenzyme A; Cytidine monophosphate; Cytidine triphosphate; Decanoyl-CoA; Dihydroxyacetone phosphate; Glycerol 3-phosphate; Hydrogen Ion; LysoPA(8:0/0:0); NAD; NADH; Octanoyl-CoA; PA(8:0/10:0); PG(16:0/16:0); Phosphate; Pyrophosphate; Water

Reactions among these elements:
1. Dihydroxyacetone phosphate + NADH => Glycerol 3-phosphate + NAD; catalyst: Glycerol-3-phosphate dehydrogenase [NAD(+)], cytoplasmic (GPD1)
2. Octanoyl-CoA + Glycerol 3-phosphate => Coenzyme A + LysoPA(8:0/0:0); catalyst: Glycerol-3-phosphate acyltransferase (GPAM)

References:
PMID 16678169, PMID 21173190, PMID 22409430, PMID 18238778, PMID 16460752, PMID 24549054, PMID 7772607, PMID 14702039, PMID 17974005